Methylococcus capsulatus str. Bath SEED model (ModelSEED/ProjectNotebooks): Glycerol and Glycerol-3-phosphate Uptake and Utilization
Organism: Methylococcus capsulatus str. Bath
4 reactions and 2 genes.

reaction | equation | compartment | EC | gene rule | PMID
sn-Glycero-3-phosphoethanolamine glycerophosphohydrolase | H2O + Glycerophosphoethanolamine ⇌ Glycerol-3-phosphate + Aminoethanol | cytosol | 3.1.4.2 | peg.1808 | -
sn-Glycerol-3-phosphate:NADP+ 2-oxidoreductase | NADP + Glycerol-3-phosphate ⇌ NADPH + H+ + Glycerone-phosphate | cytosol | 1.1.1.94 | peg.2474 | -
sn-Glycerol-3-phosphate:NAD+ 2-oxidoreductase | NAD + Glycerol-3-phosphate ⇌ NADH + H+ + Glycerone-phosphate | cytosol | 1.1.1.8 | peg.2474 | -
sn-Glycero-3-phosphocholine glycerophosphohydrolase | H2O + Glycerophosphocholine ⇌ Glycerol-3-phosphate + Choline | cytosol | 3.1.4.2 | peg.1808 | -